47715.1833 (emmamglass/ProbioticsAndWomensHealth): Phenylpropanoid biosynthesis
Organism: Lacticaseibacillus rhamnosus
3 reactions and 3 genes.
The model file names no subsystems; reactions are grouped by the subsystem or pathway that their identifiers have in BiGG, VMH, KEGG or MetaCyc, so a group may be only a fragment of its pathway.
Identifiers like lro:LOCK900_0630 are KEGG genes, often of other species, which seem to stand in for this genome's matching genes.

1. Beta-D-Glucosyl-2-Coumarinate Glucohydrolase, EC 3.2.1.21
   beta-D-Glucosyl-2-coumarinate + H2O <-> 2-Coumarinate + beta-D-Glucose  (cytosol)
   Genes: lro:LOCK900_0630 or noa:BKM31_32915

2. phenylacrylic acid decarboxylase, EC 4.1.1.-
   4-Coumarate + H+ -> 4-Vinylphenol + CO2  (cytosol)
   Genes: sle:sle_04270

3. rxn02415, EC 4.1.1.-
   Caffeate + H+ -> 3,4-Dihydroxystyrene + CO2  (cytosol)
   Genes: sle:sle_04270

Genes: lro:LOCK900_0630, noa:BKM31_32915, sle:sle_04270